1249615.4 (emmamglass/PATHGENN): Lysine degradation
Organism: Mycobacterium tuberculosis K
5 reactions and 7 genes.
The model file names no subsystems; reactions are grouped by the subsystem or pathway that their identifiers have in BiGG, VMH, KEGG or MetaCyc, so a group may be only a fragment of its pathway.
Identifiers like spoi:IMCC21906_00377 are KEGG genes, often of other species, which seem to stand in for this genome's matching genes.

- NADPH + O2 + L-Lysine → N6-Hydroxy-L-lysine + H2O + NADP in the cytosol. L-lysine 6-monooxygenase (NADPH) (EC 1.14.13.59), encoded by spoi:IMCC21906_00377.
- Acetyl-CoA + N6-Hydroxy-L-lysine → N6-Acetyl-N6-hydroxylysine + CoA in the cytosol. Acetyl-CoA:N6-hydroxy-L-lysine 6-acetyltransferase (EC 2.3.1.102), encoded by samb:SAM23877_5504.
- 5-Oxopentanoate + H2O + NAD ⇌ Glutarate + NADH + 2 H+ in the cytosol. glutarate-semialdehyde:NAD+ oxidoreductase (EC 1.2.1.20), encoded by mtu:Rv1731 or mtg:MRGA327_01485.
- 2,5-Diaminohexanoate + H2O + NAD ⇌ 2-Amino-5-oxohexanoate + NADH + NH3 + H+ in the cytosol. 2,5-Diaminohexanoate:NAD+ oxidoreductase (deaminating) (EC 1.4.1.12), encoded by mtg:MRGA327_06630 or mtu:Rv0926c or mdu:MDUV_00200.
- H2O + NADP + 2,5-Diaminohexanoate ⇌ NADPH + NH3 + H+ + 2-Amino-5-oxohexanoate in the cytosol. 2,5-Diaminohexanoate:NADP+ oxidoreductase (deaminating) (EC 1.4.1.12), encoded by mtg:MRGA327_06630 or mtu:Rv0926c or mdu:MDUV_00200.

Genes: spoi:IMCC21906_00377, mtu:Rv1731, mtg:MRGA327_01485, samb:SAM23877_5504, mtg:MRGA327_06630, mtu:Rv0926c, mdu:MDUV_00200